Pathway: Vancomycin resistance - Salmonella enterica subsp. enterica serovar Typhimurium SL1344
KEGG pathway sey01502
Organism: Salmonella enterica subsp. enterica serovar Typhimurium SL1344 (Prokaryotes > Bacteria > Enterobacteria > Salmonella)
Projected from a reference pathway through KEGG orthologs, so not all of it need apply to this organism.
Class: Human Diseases > Drug resistance: antimicrobial

[Genes]
  pdgL (SL1344_1530): D-alanyl-D-alanine dipeptidase [K08641; EC 3.4.13.22]
  ddlA (SL1344_0375): D-alanine:D-alanine ligase A [K01921; EC 6.3.2.4]
  ddlB (SL1344_0130): D-alanine--D-alanine ligase [K01921; EC 6.3.2.4]
  alr-a (SL1344_1730): Alanine racemase [K01775; EC 5.1.1.1]
  alr-b (SL1344_4183): alanine racemase [K01775; EC 5.1.1.1]
  murF (SL1344_0124): UDP-N-acetylmuramoylalanyl-D-glutamyl-2,6-diam i nopimelate--D-alan alanyl ligase [K01929; EC 6.3.2.10]
  mraY (SL1344_0125): Phospho-N-acetylmuramoyl-pentapeptide-transfera se [K01000; EC 2.7.8.13]
  murG (SL1344_0128): UDP-N-acetylglucosamine--N-acetylmuramyl- [K02563; EC 2.4.1.227]
